Lactobacillus coryniformis subsp. coryniformis strain CRL 1001 (Tjmoutinho/Lactobacillus): genome-scale metabolic model of Loigolactobacillus coryniformis
File 115541.4.xml in the GitHub repository Tjmoutinho/Lactobacillus.

The model has 1102 reactions, 1149 metabolites and 792 genes. Metabolites by compartment: cytosol 1054, extracellular 95.
The model file names no subsystems; reactions are grouped by the subsystem or pathway that their identifiers have in BiGG, VMH, KEGG or MetaCyc, so a group may be only a fragment of its pathway.

Subsystems (reactions, genes):
- Reactions with no subsystem: 281, 281
- Transport: 101, 105
- Exchange and demand reactions: 96, 0
- Purine metabolism: 42, 51
- Pyrimidine metabolism: 36, 52
- Porphyrin and chlorophyll metabolism: 24, 18
- Glycine, serine and threonine metabolism: 22, 40
- Glycolysis / Gluconeogenesis: 21, 38
- Arginine and proline metabolism: 19, 24
- Cysteine and methionine metabolism: 15, 22
- Galactose metabolism: 15, 19
- Pentose phosphate pathway: 15, 29
- Alanine, aspartate and glutamate metabolism: 13, 20
- Pantothenate and CoA biosynthesis: 12, 11
- Histidine metabolism: 12, 13
- One carbon pool by folate: 12, 10
- Fatty acid biosynthesis: 12, 7
- Ubiquinone and other terpenoid-quinone biosynthesis: 12, 10
- Folate biosynthesis: 11, 9
- Amino sugar and nucleotide sugar metabolism: 11, 18
- Phenylalanine, tyrosine and tryptophan biosynthesis: 10, 10
- Pyruvate metabolism: 10, 34
- Fructose and mannose metabolism: 10, 22
- Starch and sucrose metabolism: 9, 12
- Propanoate metabolism: 9, 18
- Pentose and glucuronate interconversions: 9, 19
- Terpenoid backbone biosynthesis: 9, 17
- Glyoxylate and dicarboxylate metabolism: 9, 9
- Nicotinate and nicotinamide metabolism: 9, 12
- Glycerophospholipid metabolism: 8, 13
- Peptidoglycan biosynthesis: 7, 6
- Streptomycin biosynthesis: 7, 13
- Lysine biosynthesis: 7, 6
- Vitamin B6 metabolism: 7, 9
- Thiamine metabolism: 7, 8
- Valine, leucine and isoleucine biosynthesis: 7, 6
- Naphthalene degradation: 7, 6
- Citrate cycle (TCA cycle): 6, 5
- Primary bile acid biosynthesis: 6, 4
- Anthocyanin biosynthesis: 6, 1
- Glutathione metabolism: 5, 6
- Phenylpropanoid biosynthesis: 4, 1
- Ascorbate and aldarate metabolism: 4, 9
- Phenylalanine metabolism: 4, 3
- Atrazine degradation: 4, 2
- Steroid biosynthesis: 4, 3
- Retinol metabolism: 4, 6
- Benzoate degradation: 4, 2
- Valine, leucine and isoleucine degradation: 4, 2
- Limonene and pinene degradation: 3, 2
- Methane metabolism: 3, 6
- Taurine and hypotaurine metabolism: 3, 8
- Inositol phosphate metabolism: 3, 2
- Geraniol degradation: 3, 1
- Riboflavin metabolism: 3, 4
- Carbon fixation in photosynthetic organisms: 3, 5
- Tyrosine metabolism: 3, 10
- superpathway of chorismate metabolism: 3, 1
- Polycyclic aromatic hydrocarbon degradation: 3, 2
- Lysine degradation: 3, 3
- Chloroalkane and chloroalkene degradation: 3, 6
- Drug metabolism - cytochrome P450: 3, 5
- Xylene degradation: 3, 2
- D-Glutamine and D-glutamate metabolism: 3, 3
- beta-Alanine metabolism: 2, 2
- Arachidonic acid metabolism: 2, 1
- Ether lipid metabolism: 2, 2
- Aminobenzoate degradation: 2, 2
- Butanoate metabolism: 2, 3
- Nitrogen metabolism: 2, 3
- Fatty Acid Degradation: 2, 5
- Tryptophan metabolism: 2, 1
- adenosylcobalamin biosynthesis II (aerobic): 2, 1
- D-Alanine metabolism: 2, 2
- Carotenoid biosynthesis: 2, 3
- Glycerolipid metabolism: 2, 6
- Zeatin biosynthesis: 2, 1
- long-chain fatty acid activation: 2, 1
- Drug metabolism - other enzymes: 2, 3
- glycine betaine biosynthesis IV (from glycine): 2, 0
- S-adenosyl-L-methionine cycle I: 1, 1
- superpathway of purines degradation in plants: 1, 1
- homospermidine biosynthesis: 1, 1
- superpathway of (Kdo)2-lipid A biosynthesis: 1, 2
- Ethylbenzene degradation: 1, 1
- (aminomethyl)phosphonate degradation: 1, 1
- Tropane, piperidine and pyridine alkaloid biosynthesis: 1, 1
- Phosphonate and phosphinate metabolism: 1, 1
- iron reduction and absorption: 1, 1
- pyruvate fermentation to opines: 1, 1
- fructan biosynthesis: 1, 2
- glycerol degradation I: 1, 5
- citrate lyase activation: 1, 1
- Sphingolipid metabolism: 1, 3
- Clavulanic acid biosynthesis: 1, 3
- Synthesis and degradation of ketone bodies: 1, 2
- succinoglycan biosynthesis: 1, 1
- DDT degradation: 1, 1
- Flavone and flavonol biosynthesis: 1, 1
- rubber biosynthesis: 1, 1
- Biotin metabolism: 1, 1
- sophoraflavanone G biosynthesis: 1, 1
- glycerol degradation V: 1, 3
- heterolactic fermentation: 1, 4
- ATP biosynthesis: 1, 8
- Dioxin degradation: 1, 1
- Lipopolysaccharide biosynthesis: 1, 1
- superpathway of methylglyoxal degradation: 1, 5
- aerobic respiration I (cytochrome c): 1, 1
- dibenzothiophene desulfurization: 1, 2
- Cyanoamino acid metabolism: 1, 1
- ophiobolin F biosynthesis: 1, 5
- enterobacterial common antigen biosynthesis: 1, 1
- Metabolism of xenobiotics by cytochrome P450: 1, 5
- Glycosphingolipid biosynthesis - ganglio series: 1, 1
- L-methionine salvage from L-homocysteine: 1, 1
- L-lysine biosynthesis V: 1, 1
- Sesquiterpenoid and triterpenoid biosynthesis: 1, 2
- C5-Branched dibasic acid metabolism: 1, 2
- sedoheptulose bisphosphate bypass: 1, 4
- pentose phosphate pathway (oxidative branch) I: 1, 3
- Monoterpenoid biosynthesis: 1, 2
- superpathway of pentose and pentitol degradation: 1, 1
- L-leucine degradation I: 1, 0
- poly(ribitol phosphate) wall teichoic acid biosynthesis I (B. subtilis): 1, 0
- L-isoleucine degradation I: 1, 0
- superpathway of ergosterol biosynthesis I: 1, 0

Biomass reaction GramPositiveBiomass auto biomass: 41.2914 ATP + 0.00793966 NAD + 0.00793966 NADP + 0.00793966 CoA + 0.00793966 FAD + 0.00793966 Pyridoxal phosphate + 0.00793966 S-Adenosyl-L-methionine + 0.261005 L-Glutamate + 0.00793966 Heme + 0.00793966 Mn2+ + 0.409331 Glycine + 0.00793966 Zn2+ + 0.267561 L-Alanine + 0.0424026 GTP + 0.323695 L-Lysine + 0.148326 L-Aspartate + 0.00793966 GSH + 0.00793966 Sulfate + 0.193398 L-Arginine + 0.0261242 CTP + 0.261005 L-Glutamine + 0.216753 L-Serine + 0.00793966 TPP + 0.00793966 Cu2+ + 0.113498 L-Methionine + 0.0282247 UTP + 0.00793966 Ca2+ + 0.0544956 L-Tryptophan + 0.176189 L-Phenylalanine + 41.257 H+ + 0.11104 L-Tyrosine + 0.056954 L-Cysteine + 0.00793966 Tetrahydrofolate + 0.00793966 Cl- + 0.34746 L-Leucine + 0.0153351 dATP + 0.00793966 Putrescine + 0.0819482 L-Histidine + 0.161028 L-Proline + 0.148326 L-Asparagine + 0.00793966 Co2+ + 0.307716 L-Valine + 0.186842 L-Threonine + 0.00793966 Calomide + 0.00793966 10-Formyltetrahydrofolate + 0.00793966 K+ + 0.00793966 Riboflavin + 0.0115403 dGTP + 0.00793966 Mg + 0.00793966 Spermidine + 0.270429 L-Isoleucine + 0.00793966 5-Methyltetrahydrofolate + 0.0115403 dCTP + 0.0153351 TTP + 0.00793966 Siroheme + 0.00180606 Bactoprenyl diphosphate + 0.00793966 Fe2+ + 0.00793966 fe3 + 0.00180606 tcam + 0.00793966 ACP + 0.00793966 2-Demethylmenaquinone 8 + 0.00793966 Menaquinone 8 + 0.00858713 phosphatidylethanolamine dioctadecanoyl + 0.00858713 Phosphatidylglycerol dioctadecanoyl + 0.00793966 Ubiquinone-8 + 0.00180606 Peptidoglycan polymer (n subunits) + 0.00180606 glycerol teichoic acid (n=45), linked, unsubstituted + 0.00180606 glycerol teichoic acid (n=45), linked, D-ala substituted + 0.00180606 glycerol teichoic acid (n=45), linked, glucose substituted + 0.00858713 Diisoheptadecanoylphosphatidylethanolamine + 0.00858713 Dianteisoheptadecanoylphosphatidylethanolamine + 0.00858713 Diisoheptadecanoylphosphatidylglycerol + 0.00858713 Dianteisoheptadecanoylphosphatidylglycerol + 0.00180606 Stearoyllipoteichoic acid (n=24), linked, unsubstituted + 0.00180606 Isoheptadecanoyllipoteichoic acid (n=24), linked, unsubstituted + 0.00180606 Anteisoheptadecanoyllipoteichoic acid (n=24), linked, unsubstituted + 0.00180606 Stearoyllipoteichoic acid (n=24), linked, glucose substituted + 0.00180606 Isoheptadecanoyllipoteichoic acid (n=24), linked, glucose substituted + 0.00180606 Anteisoheptadecanoyllipoteichoic acid (n=24), linked, glucose substituted + 0.00180606 Stearoyllipoteichoic acid (n=24), linked, N-acetyl-D-glucosamine + 0.00180606 Isoheptadecanoyllipoteichoic acid (n=24), linked, N-acetyl-D-glucosamine + 0.00180606 Anteisoheptadecanoyllipoteichoic acid (n=24), linked, N-acetyl-D-glucosamine + 0.00180606 Stearoyllipoteichoic acid (n=24), linked, D-alanine substituted + 0.00180606 Isoheptadecanoyllipoteichoic acid (n=24), linked, D-alanine substituted + 0.00180606 Anteisoheptadecanoyllipoteichoic acid (n=24), linked, D-alanine substituted + 0.00858713 Stearoylcardiolipin (B. subtilis) + 0.00858713 Isoheptadecanoylcardiolipin (B. subtilis) + 0.00858713 Anteisoheptadecanoylcardiolipin (B. subtilis) + Protein biosynthesis + DNA replication + RNA transcription => 45.354 H2O + 41.257 ADP + 41.2491 Phosphate + 0.184897 PPi + 0.00793966 Dimethylbenzimidazole + 0.00793966 Cobinamide + Biomass + 0.00793966 apo-ACP + 0.00722423 Peptidoglycan polymer (n-1 subunits)